# Other glycan degradation - Nostoc sp. PCC 7524
KEGG pathway nop00511
Organism: Nostoc sp. PCC 7524 (Prokaryotes > Bacteria > Cyanobacteriota > Nostoc)
Derived from the reference map by orthology, which does not show that the pathway is active here.
Class: Metabolism > Glycan biosynthesis and metabolism

## Genes
* Nos7524_0156: alpha-mannosidase [K01191; EC 3.2.1.24]
* Nos7524_0082: putative bile acid beta-glucosidase [K17108; EC 3.2.1.45]
